A KEGG organism pathway
Organism: Burkholderia mallei NCTC 10229 (Prokaryotes > Bacteria > Betaproteobacteria > Burkholderia)
Genes are placed on KEGG's reference pathway by orthology. The organism may not use every step.

[Reaction sequence 1]
(1) Sulfate <=> Adenylyl sulfate. ATP + Sulfate <=> Diphosphate + Adenylyl sulfate (R00529, EC 2.7.7.4). Catalysed by sulfate adenylyltransferase subunit 1: cysN (BMA10229_A2941); sulfate adenylyltransferase subunit 2: cysD-1 (BMA10229_A2940), cysD-2 (BMA10229_A3189).
(2) Adenylyl sulfate => 3'-Phosphoadenylyl sulfate. ATP + Adenylyl sulfate <=> ADP + 3'-Phosphoadenylyl sulfate (R00509, EC 2.7.1.25). Catalysed by adenylylsulfate kinase: cysC-1 (BMA10229_A2912), BMA10229_A3172.
(3) 3'-Phosphoadenylyl sulfate => Sulfite. Thioredoxin + 3'-Phosphoadenylyl sulfate <=> Thioredoxin disulfide + Sulfite + Adenosine 3',5'-bisphosphate (R02021, EC 1.8.4.8). Catalysed by phosphoadenosine phosphosulfate reductase: BMA10229_A2939.
(4) Sulfite <=> Hydrogen sulfide. Hydrogen sulfide + 3 NADP+ + 3 H2O <=> Sulfite + 3 NADPH + 3 H+ (R00858, EC 1.8.1.2). Catalysed by sulfite reductase (NADPH) flavoprotein alpha-component: BMA10229_0340; sulfite reductase (NADPH) hemoprotein beta-component: cysI (BMA10229_A2937), BMA10229_A0628.

[Reaction sequence 2 (genes listed for only part of it)]
(1) S,S-Dimethyl-beta-propiothetin => 3-(Methylthio)propanoate. Reaction R10333. No gene is listed for this step.
(2) 3-(Methylthio)propanoate => 3-(Methylthio)propanoyl-CoA. ATP + 3-(Methylthio)propanoate + CoA <=> AMP + Diphosphate + 3-(Methylthio)propanoyl-CoA (R10820, EC 6.2.1.44). Catalysed by 3-(methylthio)propionyl---CoA ligase: BMA10229_A3375, BMA10229_0138.
(3) 3-(Methylthio)propanoyl-CoA => 3-(Methylthio)acryloyl-CoA. 3-(Methylthio)propanoyl-CoA + Acceptor <=> 3-(Methylthio)acryloyl-CoA + Reduced acceptor (R11130, EC 1.3.99.41). Catalysed by 3-(methylsulfanyl)propanoyl-CoA dehydrogenase: BMA10229_A2330.
(4) 3-(Methylthio)acryloyl-CoA => Methanethiol + Acetaldehyde. Reaction R10936. No gene is listed for this step.

[Further reactions]
* L-Serine => O-Acetyl-L-serine. L-Serine + Acetyl-CoA <=> O-Acetyl-L-serine + CoA (R00586, EC 2.3.1.30). Catalysed by serine O-acetyltransferase: cysE (BMA10229_A3151), BMA10229_0196, BMA10229_1477.
* O-Succinyl-L-homoserine + Hydrogen sulfide => Succinate + L-Homocysteine. O-Succinyl-L-homoserine + Hydrogen sulfide <=> L-Homocysteine + Succinate (R01288, EC 2.5.1.-). Catalysed by O-succinylhomoserine sulfhydrylase: metZ (BMA10229_1865).
* Sulfite => Sulfate. Sulfite + Quinone + H2O <=> Sulfate + Hydroquinone (R11487, EC 1.8.5.6). Catalysed by sulfite dehydrogenase (quinone) subunit SoeA: BMA10229_1355; sulfite dehydrogenase (quinone) subunit SoeB: BMA10229_1356; sulfite dehydrogenase (quinone) subunit SoeC: BMA10229_1357.
* Thiosulfate => Sulfite. Thiosulfate + Cyanide ion <=> Sulfite + Thiocyanate (R01931, EC 2.8.1.1). Catalysed by thiosulfate/3-mercaptopyruvate sulfurtransferase: BMA10229_1700.
* L-Homoserine => O-Succinyl-L-homoserine. Succinyl-CoA + L-Homoserine <=> CoA + O-Succinyl-L-homoserine (R01777, EC 2.3.1.46). Catalysed by homoserine O-acetyltransferase/O-succinyltransferase: metX (BMA10229_A2182).
* Taurine => Sulfite. Taurine + 2-Oxoglutarate + Oxygen <=> Sulfite + Aminoacetaldehyde + Succinate + CO2 (R05320, EC 1.14.11.17). Catalysed by taurine dioxygenase: BMA10229_2014.
* Alkanesulfonate => Sulfite. Alkanesulfonate + Reduced FMN + Oxygen <=> Aldehyde + FMN + Sulfite + H2O (R07210, EC 1.14.14.5). Catalysed by FMN reductase: BMA10229_0904; alkanesulfonate monooxygenase: ssuD (BMA10229_A0382).
* Methanesulfonic acid => Sulfite. Methanesulfonic acid + Reduced FMN + Oxygen <=> FMN + Sulfite + H2O + Formaldehyde (R10206, EC 1.14.14.34, 1.14.14.5). Catalysed by FMN reductase: BMA10229_0904; alkanesulfonate monooxygenase: ssuD.

[Other genes on the map]
* sbp (BMA10229_A0354): sulfate/thiosulfate ABC transporter, sulfate-binding protein [K23163]
* cysT (BMA10229_A0353): sulfate/thiosulfate ABC transporter, permease protein CysT [K02046]
* cysW (BMA10229_A0352): sulfate/thiosulfate ABC transporter, permease protein CysW [K02047]
* cysA (BMA10229_A0351): sulfate/thiosulfate ABC transporter, ATP-binding protein [K02045; EC 7.3.2.3]
* tauA (BMA10229_2015): taurine ABC transporter, periplasmic taurine-binding protein [K15551]
* tauC (BMA10229_2017): taurine ABC transporter, permease protein [K15552]
* tauB (BMA10229_2016): taurine ABC transporter, ATP-binding protein [K10831; EC 7.6.2.7]
* BMA10229_0556: aliphatic compound ABC transporter, periplasmic substrate-binding protein [K15553]
* BMA10229_A1855: conserved hypothetical protein [K15553]
* BMA10229_A0343: ABC transporter, substrate-binding protein [K15553]
* ssuC (BMA10229_A0381): aliphatic sulfonate ABC transporter, permease protein [K15554]
* BMA10229_A0340: permease [K15554]
* BMA10229_A1853: ABC transporter, permease protein [K15554]
* ssuB (BMA10229_A0380): aliphatic sulfonate ABC transporter, ATP-binding protein [K15555; EC 7.6.2.14]
* BMA10229_A0341: ABC-type nitrate/sulfonate/bicarbonate transport system ATPase component [K15555; EC 7.6.2.14]
* BMA10229_A1854: ABC transporter, ATP-binding protein [K15555; EC 7.6.2.14]

[Compounds on the reference map, across all species]
Acetate; 3'-Phosphoadenylyl sulfate; Adenosine 3',5'-bisphosphate; Sulfate; L-Serine; Sulfur; Sulfite; L-Cysteine; L-Homocysteine; Adenylyl sulfate; L-Homoserine; Hydrogen sulfide; Thiosulfate; Cystathionine; O-Acetyl-L-serine; O-Acetyl-L-homoserine; O-Succinyl-L-homoserine; Trithionate

This pathway is Sulfur metabolism - Burkholderia mallei NCTC 10229.
KEGG pathway bml00920
Class: Metabolism > Energy metabolism

[Modules complete in this genome]
* Assimilatory sulfate reduction, sulfate => H2S (M00176)
